THRBIOSYN-GS in an organism or community that the file does not name
Subsystem of L_lactis_310 (DriesClose/Validation-PaRMMoSaHN), a genome-scale metabolic model of an organism or community that the file does not name. It holds 7 reactions and 5 genes.

- ATP + L-Aspartate <-> ADP + 4-Phospho-L-aspartate in the cytosol. ATP:L-aspartate 4-phosphotransferase (EC 2.7.2.4), encoded by MAHDIM_04450. KEGG R00480; MetaNetX MNXR96085.
- Phosphate + NADP + L-Aspartate4-semialdehyde <-> H+ + NADPH + 4-Phospho-L-aspartate in the cytosol. L-Aspartate-4-semialdehyde:NADP+ oxidoreductase (phosphorylating) (EC 1.2.1.11), encoded by MAHDIM_09135. KEGG R02291; MetaNetX MNXR96039.
- H+ + NADH + L-Aspartate4-semialdehyde -> NAD + L-Homoserine in the cytosol. L-Homoserine:NAD+ oxidoreductase (EC 1.1.1.3), encoded by MAHDIM_06600. KEGG R01773; MetaNetX MNXR100735.
- ATP + L-Homoserine -> H+ + ADP + O-Phospho-L-homoserine in the cytosol. ATP:L-homoserine O-phosphotransferase (EC 2.7.1.39), encoded by MAHDIM_06605. KEGG R01771; MetaNetX MNXR100737.
- H2O + O-Phospho-L-homoserine <-> Phosphate + L-Threonine in the cytosol. O-phospho-L-homoserine phosphate-lyase (adding water;L-threonine-forming) (EC 4.2.3.1), encoded by MAHDIM_12010. KEGG R01466; MetaNetX MNXR104846.
- H+ + NADPH + L-Aspartate4-semialdehyde -> NADP + L-Homoserine in the cytosol. L-Homoserine:NADP+ oxidoreductase (EC 1.1.1.3), encoded by MAHDIM_06600. KEGG R01775; MetaNetX MNXR100734.
- H2O + 4-(Phosphonooxy)-threonine <-> Phosphate + 4-Hydroxy-L-threonine in the cytosol. O-Phospho-4-hydroxy-L-threonine phospho-lyase (adding water) (EC 4.2.3.1), encoded by MAHDIM_12010. KEGG R05086; MetaNetX MNXR95024.